TRANSPORT, MITOCHONDRIAL in an organism or community that the file does not name (part 2 of 2)
Subsystem of iCHO2291_ec (LewisLabUCSD/iCHO3K), a genome-scale metabolic model of an organism or community that the file does not name. It holds 346 reactions and 70 genes.

178. aspartate-glutamate mitochondrial shuttle (ASPGLUm)
   H+ [cytoplasm] + L-glutamate(1-) [cytoplasm] + L-aspartate(1-) [mitochondrion] <=> H+ [mitochondrion] + L-glutamate(1-) [mitochondrion] + L-aspartate(1-) [cytoplasm]
   Genes: (100768097) or (100766212)

179. cysteinesulfinate-aspartate mitochondrial shuttle (3SALAASPm)
   L-aspartate(1-) [cytoplasm] + 3-sulfinato-L-alaninate(2-) [mitochondrion] <=> L-aspartate(1-) [mitochondrion] + 3-sulfinato-L-alaninate(2-) [cytoplasm]
   Genes: (100766212) or (100768097)

180. L-glutamate reversible transport via proton symport, mitochondrial (GLUt2m)
   H+ [cytoplasm] + L-glutamate(1-) [cytoplasm] => H+ [mitochondrion] + L-glutamate(1-) [mitochondrion]
   Genes: (100756941) or (100752846)

181. pentadecanoate transport into the mitochondria (PTDCACRNt)
   pendtadenoyl carnitine [cytoplasm] => pendtadenoyl carnitine [mitochondrion]
   Genes: 100765000

182. transport of ubiquinol into cytosol (q10h2tc)
   Ubiquinol-10 [mitochondrion] <=> Ubiquinol-10 [cytoplasm]

183. transport of ubiquinone into mitochondria (q10tm)
   ubiquinone-10 [cytoplasm] <=> ubiquinone-10 [mitochondrion]

184. GTP/GDP transport, mitochondrial (GTPGDPtm)
   GTP [cytoplasm] + GDP [mitochondrion] <=> GDP [cytoplasm] + GTP [mitochondrion]

185. dUMP mitochondrial transport (DUMPtm)
   dUMP [mitochondrion] => dUMP [cytoplasm]

186. NH4 transport (Free diffusion) (NH4tm)
   Ammonium [cytoplasm] <=> Ammonium [mitochondrion]

187. 1,4-butanediammonium active transport, mitochondrial (PTRCtm)
   1,4-butanediammonium [mitochondrion] <=> 1,4-butanediammonium [cytoplasm]

188. Postulated transport reaction (THYMtm)
   Thymine [cytoplasm] => Thymine [mitochondrion]

189. Postulated transport reaction (3PGtm)
   3-Phospho-D-glycerate [mitochondrion] => 3-Phospho-D-glycerate [cytoplasm]

190. Biocorbonate free diffusion (HCO3tm)
   Bicarbonate [cytoplasm] <=> Bicarbonate [mitochondrion]

191. dGMP transport (Facilitated diffusion) (DGMPtm)
   dGMP [mitochondrion] => dGMP [cytoplasm]

192. Folate facilitated diffusion, mitochondrial (FOLtm)
   Folate [cytoplasm] => Folate [mitochondrion]
   Genes: 100689360

193. Pantetheine facilitated diffusion (PTTHtm)
   pantetheine [mitochondrion] <=> pantetheine [cytoplasm]

194. 5,6-dihydrothymine facilitated diffusion, mitochondrial (56DTHMtm)
   5,6-dihydrothymine [mitochondrion] => 5,6-dihydrothymine [cytoplasm]

195. Postulated transport reaction (XOL7AH3tm)
   5beta-cholestane-3alpha,7alpha,26-triol [mitochondrion] <=> 5beta-cholestane-3alpha,7alpha,26-triol [cytoplasm]

196. Tyrosine Vesicular transport (TYRtl)
   L-tyrosine [cytoplasm] => L-tyrosine [mitochondrion]

197. dTMP facilitated diffusion, mitochondrial (DTMPtm)
   dTMP [cytoplasm] <=> dTMP [mitochondrion]

198. FAD/FADH2 transport reaction (FADFADH2tm)
   FADH2 [mitochondrion] + FAD [cytoplasm] <=> FAD [mitochondrion] + FADH2 [cytoplasm]

199. Postulated transport reaction (PPCOAtm)
   Propanoyl-CoA [cytoplasm] <=> Propanoyl-CoA [mitochondrion]

200. Transport reaction (ALALtm)
   L-alanine [cytoplasm] => L-alanine [mitochondrion]

201. Transport reaction (SERTm)
   L-serine [cytoplasm] <=> L-serine [mitochondrion]

202. Transport reaction (METtm)
   L-methionine [cytoplasm] => L-methionine [mitochondrion]

203. Transport reaction (CYStm)
   L-cysteine [cytoplasm] => L-cysteine [mitochondrion]

204. Transport reaction (THRtm)
   L-threonine [cytoplasm] => L-threonine [mitochondrion]

205. Active transport (TRDRDtm)
   Reduced thioredoxin [cytoplasm] => Reduced thioredoxin [mitochondrion]

206. Postulated transport reaction (L2AADPL2AADP6SAtm)
   L-2-aminoadipate(1-) [mitochondrion] + L-allysine [cytoplasm] <=> L-2-aminoadipate(1-) [cytoplasm] + L-allysine [mitochondrion]

207. Sarcosine transport (mitochondrial) (SARCStm)
   Sarcosine [cytoplasm] <=> Sarcosine [mitochondrion]

208. transport into the mitochondria (carnitine) (STRDNCCRNt)
   stearidonyl carnitine [cytoplasm] => stearidonyl carnitine [mitochondrion]
   Genes: 100765000

209. Thiocyanate transport via diffusion (mitochondrial) (TCYNTtm)
   thiocyanate [mitochondrion] => thiocyanate [cytoplasm]

210. transport into the mitochondria (carnitine) (TETPENT3CRNt)
   tetracosapentaenoyl carnitine [cytoplasm] => tetracosapentaenoyl carnitine [mitochondrion]
   Genes: 100765000

211. transport into the mitochondria (carnitine) (TETPENT6CRNt)
   tetracosapentaenoyl carnitine [cytoplasm] => tetracosapentaenoyl carnitine [mitochondrion]
   Genes: 100765000

212. transport into the mitochondria (carnitine) (TETTET6CRNt)
   Tetracosatetraenoyl carnitine [cytoplasm] => Tetracosatetraenoyl carnitine [mitochondrion]
   Genes: 100765000

213. 5,6,7,8-Tetrahydrofolate transport, diffusion, mitochondrial (THFtm)
   5,6,7,8-Tetrahydrofolate [cytoplasm] <=> 5,6,7,8-Tetrahydrofolate [mitochondrion]

214. Thiamine monophosphate transport, mitochondrial (THMMPtm)
   H2O [mitochondrion] + thiamine(1+) monophosphate(2-) [cytoplasm] <=> H2O [cytoplasm] + thiamine(1+) monophosphate(2-) [mitochondrion]

215. Thiamine diphosphate transport in via anion antiport, mitochondria (THMPPtm)
   2 H2O [mitochondrion] + Thiamine diphosphate [cytoplasm] => 2 H2O [cytoplasm] + Thiamine diphosphate [mitochondrion]
   Genes: 100769919

216. Thiamine transport in via proton symport, mitochondrial (THMt2m)
   H+ [cytoplasm] + Thiamin [cytoplasm] => H+ [mitochondrion] + Thiamin [mitochondrion]

217. thymd transport (THYMDtm)
   Thymidine [cytoplasm] <=> Thymidine [mitochondrion]
   Genes: 100754792

218. transport into the mitochondria (carnitine) (TMNDNCCRNt)
   Timnodonyl carnitine; cis-Icosa-5,8,11,14,17-pentaenoyl carnitine [cytoplasm] => Timnodonyl carnitine; cis-Icosa-5,8,11,14,17-pentaenoyl carnitine [mitochondrion]
   Genes: 100765000

219. transport into the mitochondria (carnitine) (TTDCRNt)
   tetradecanoyl carnitine [cytoplasm] => tetradecanoyl carnitine [mitochondrion]
   Genes: 100765000

220. Uriding facilitated transport in mitochondria (URItm)
   Uridine [cytoplasm] <=> Uridine [mitochondrion]
   Genes: 100754792

221. Valine reversible mitochondrial transport (VALt5m)
   L-valine [cytoplasm] <=> L-valine [mitochondrion]

222. Vitamin D2 transport from mitochondria (VITD2tm)
   vitamin D2; ergocalciferol [mitochondrion] <=> vitamin D2; ergocalciferol [cytoplasm]

223. Vitamin D3 transport from mitochondria (VITD3tm)
   Calciol; (+)-Vitamin D3 [mitochondrion] <=> Calciol; (+)-Vitamin D3 [cytoplasm]
   Genes: 103159499

224. 27 hydroxy cholesterol transport (XOL27OHtm)
   26-hydroxycholesterol [endoplasmic_reticulum] <=> 26-hydroxycholesterol [mitochondrion]

225. lipid, flip-flop intracellular transport (XOL7AH2tm)
   5beta-cholestane-3alpha,7alpha-diol [cytoplasm] <=> 5beta-cholestane-3alpha,7alpha-diol [mitochondrion]

226. lipid, flip-flop intracellular transport (XOLTRIOLtm)
   5beta-cholestane-3alpha,7alpha,12alpha-triol [cytoplasm] <=> 5beta-cholestane-3alpha,7alpha,12alpha-triol [mitochondrion]

227. sodium proton antiporter (H:NA is 1:1) (NAt3_1m)
   Sodium (1+) [cytoplasm] + H+ [Golgi] <=> H+ [cytoplasm] + Sodium (1+) [Golgi]
   Genes: 100765773

228. UTP diffusion in mitochondrion (UTPtm)
   UTP [cytoplasm] <=> UTP [mitochondrion]
   Genes: 100764208

229. UTP diffusion in mitochondrion (CTPtm)
   CTP [cytoplasm] <=> CTP [mitochondrion]
   Genes: 100764208

230. UTP diffusion in mitochondrion (GTPtm)
   GTP [cytoplasm] <=> GTP [mitochondrion]
   Genes: 100764208

231. UTP diffusion in mitochondrion (ITPtm)
   ITP(3-) [cytoplasm] <=> ITP(3-) [mitochondrion]
   Genes: 100764208

232. Active transport (TRDOXtm)
   Oxidized thioredoxin [cytoplasm] => Oxidized thioredoxin [mitochondrion]

233. Transport of Phenylpyruvate via Proton Symport, Mitochondrial (PHPYRtm)
   H+ [mitochondrion] + keto-phenylpyruvate [mitochondrion] <=> H+ [cytoplasm] + keto-phenylpyruvate [cytoplasm]
   Genes: 100756279 or 100766986

234. Transport of Phenylacetylglycine, Mitochondrial (PHEACGLYtm)
   Phenylacetylglycine [mitochondrion] <=> Phenylacetylglycine [cytoplasm]

235. Transport of N-Acetyl-L-Glutamate, Mitochondrial (ACGLUtm)
   N-acetyl-L-glutamate(2-) [cytoplasm] <=> N-acetyl-L-glutamate(2-) [mitochondrion]

236. Transport of Glycolate, Mitochondrial (GLYCLTtm)
   Glycolate; 2-Hydroxyethanoat [mitochondrion] <=> Glycolate; 2-Hydroxyethanoat [cytoplasm]

237. 1-alpha,24R,25-Trihydroxyvitamin D2 transport from mitochondria (1A2425THVITD2tm)
   1-alpha,24R,25-Trihydroxyvitamin D2 [mitochondrion] => 1-alpha,24R,25-Trihydroxyvitamin D2 [cytoplasm]

238. Indole 3 acetate mitochondrial transport via diffusion (IND3ACtm)
   indole-3-acetate [cytoplasm] <=> indole-3-acetate [mitochondrion]

239. Transport of (R)-3-hydroxybutanoyl-CoA into cytosol (3HBCOARtc)
   (S)-3-hydroxybutanoyl-CoA(4-) [mitochondrion] <=> (S)-3-hydroxybutanoyl-CoA(4-) [cytoplasm]

240. iron (III) transport (FE3tm)
   H+ [cytoplasm] + Fe3+ [cytoplasm] <=> H+ [mitochondrion] + Fe3+ [mitochondrion] Closed in the default model.

241. 5-Aminolevulinate mitochondrial transport (5AOPtm)
   5-Amino-4-oxopentanoate [cytoplasm] + Glycine [mitochondrion] <=> 5-Amino-4-oxopentanoate [mitochondrion] + Glycine [cytoplasm]
   Genes: 100757130

242. glycine passive transport to mitochondria (GLYtm)
   Glycine [cytoplasm] <=> Glycine [mitochondrion]

243. arginine mitochondrial transport via ornithine carrier (ARGtm)
   H+ [mitochondrion] + L-argininium(1+) [cytoplasm] <=> H+ [cytoplasm] + L-argininium(1+) [mitochondrion]
   Genes: (100773024) or (100758204)

244. Mitochondrial Carrier (MC) TCDB:2.A.29.19.1 (LYSARGtm)
   H+ [cytoplasm] + L-lysinium(1+) [cytoplasm] + L-argininium(1+) [mitochondrion] => H+ [mitochondrion] + L-argininium(1+) [cytoplasm] + L-lysinium(1+) [mitochondrion]
   Genes: 100758204

245. Mitochondrial Carrier (MC) TCDB:2.A.29.19.1 (ARGLYStm)
   H+ [cytoplasm] + L-argininium(1+) [cytoplasm] + L-lysinium(1+) [mitochondrion] => H+ [mitochondrion] + L-lysinium(1+) [cytoplasm] + L-argininium(1+) [mitochondrion]
   Genes: 100758204

246. Mitochondrial Carrier (MC) TCDB:2.A.29.19.1 (ORNARGtm)
   H+ [cytoplasm] + Ornithine [cytoplasm] + L-argininium(1+) [mitochondrion] => H+ [mitochondrion] + L-argininium(1+) [cytoplasm] + Ornithine [mitochondrion]
   Genes: 100758204

247. Mitochondrial Carrier (MC) TCDB:2.A.29.19.1 (ARGORNtm)
   H+ [cytoplasm] + L-argininium(1+) [cytoplasm] + Ornithine [mitochondrion] => H+ [mitochondrion] + Ornithine [cytoplasm] + L-argininium(1+) [mitochondrion]
   Genes: (100773024) or (100758204)

248. Mitochondrial Carrier (MC) TCDB:2.A.29.19.1 (ARGHIStm)
   H+ [cytoplasm] + L-argininium(1+) [mitochondrion] + L-histidine [cytoplasm] => H+ [mitochondrion] + L-argininium(1+) [cytoplasm] + L-histidine [mitochondrion]
   Genes: 100758204

249. Mitochondrial Carrier (MC) TCDB:2.A.29.19.1 (ARGHISt2m)
   H+ [cytoplasm] + L-argininium(1+) [cytoplasm] + L-histidine [mitochondrion] => H+ [mitochondrion] + L-argininium(1+) [mitochondrion] + L-histidine [cytoplasm]
   Genes: 100758204

250. Mitochondrial Carrier (MC) TCDB:2.A.29.19.1 (ARGCITRtm)
   H+ [cytoplasm] + L-argininium(1+) [mitochondrion] + L-citrulline [cytoplasm] => H+ [mitochondrion] + L-argininium(1+) [cytoplasm] + L-citrulline [mitochondrion]
   Genes: 100758204

251. Mitochondrial Carrier (MC) TCDB:2.A.29.19.1 (ARGCITRt2m)
   H+ [cytoplasm] + L-argininium(1+) [cytoplasm] + L-citrulline [mitochondrion] => H+ [mitochondrion] + L-argininium(1+) [mitochondrion] + L-citrulline [cytoplasm]
   Genes: 100758204

252. citrulline mitochondrial transport via proton antiport (CITRt2m)
   H+ [cytoplasm] + L-citrulline [mitochondrion] <=> H+ [mitochondrion] + L-citrulline [cytoplasm]
   Genes: (100773024) or (100758204)

253. citrulline mitochondrial transport via proton antiport (CITRtm)
   L-citrulline [mitochondrion] <=> L-citrulline [cytoplasm]
   Genes: (100773024) or (100758204)

254. ornithine mitochondrial transport exchange with citruline (ORNt4m)
   H+ [cytoplasm] + Ornithine [mitochondrion] + L-citrulline [cytoplasm] <=> H+ [mitochondrion] + Ornithine [cytoplasm] + L-citrulline [mitochondrion]
   Genes: (100773024) or (100758204)

255. Citruline/ornithine carrier, mitochondrial (CITRORNtm)
   Ornithine [mitochondrion] + L-citrulline [cytoplasm] <=> Ornithine [cytoplasm] + L-citrulline [mitochondrion]

256. Mitochondrial Carrier (MC) TCDB:2.A.29.19.1 (LYSCITRt2m)
   H+ [cytoplasm] + L-lysinium(1+) [cytoplasm] + L-citrulline [mitochondrion] => H+ [mitochondrion] + L-lysinium(1+) [mitochondrion] + L-citrulline [cytoplasm]
   Genes: 100758204

257. Mitochondrial Carrier (MC) TCDB:2.A.29.19.1 (LYSCITRtm)
   H+ [cytoplasm] + L-lysinium(1+) [mitochondrion] + L-citrulline [cytoplasm] => H+ [mitochondrion] + L-lysinium(1+) [cytoplasm] + L-citrulline [mitochondrion]
   Genes: 100758204

258. Mitochondrial Carrier (MC) TCDB:2.A.29.19.1 (HISCITRtm)
   H+ [cytoplasm] + L-histidine [cytoplasm] + L-citrulline [mitochondrion] => H+ [mitochondrion] + L-citrulline [cytoplasm] + L-histidine [mitochondrion]
   Genes: 100758204

259. Mitochondrial Carrier (MC) TCDB:2.A.29.19.1 (CITRHIStm)
   H+ [cytoplasm] + L-citrulline [cytoplasm] + L-histidine [mitochondrion] => H+ [mitochondrion] + L-histidine [cytoplasm] + L-citrulline [mitochondrion]
   Genes: 100758204

260. Histidine mitochondrial Carrier (MC) TCDB:2.A.29.19.1 (HIStm)
   H+ [cytoplasm] + L-histidine [cytoplasm] => H+ [mitochondrion] + L-histidine [mitochondrion]
   Genes: 100758204

261. Mitochondrial Carrier (MC) TCDB:2.A.29.19.1 (LYSHISt2m)
   H+ [cytoplasm] + L-lysinium(1+) [cytoplasm] + L-histidine [mitochondrion] => H+ [mitochondrion] + L-lysinium(1+) [mitochondrion] + L-histidine [cytoplasm]
   Genes: 100758204

262. Mitochondrial Carrier (MC) TCDB:2.A.29.19.1 (LYSHIStm)
   H+ [cytoplasm] + L-lysinium(1+) [mitochondrion] + L-histidine [cytoplasm] => H+ [mitochondrion] + L-lysinium(1+) [cytoplasm] + L-histidine [mitochondrion]
   Genes: 100758204

263. Mitochondrial Carrier (MC) TCDB:2.A.29.19.1 (ORNHISt2m)
   H+ [cytoplasm] + Ornithine [cytoplasm] + L-histidine [mitochondrion] => H+ [mitochondrion] + Ornithine [mitochondrion] + L-histidine [cytoplasm]
   Genes: 100758204

264. Mitochondrial Carrier (MC) TCDB:2.A.29.19.1 (ORNHIStm)
   H+ [cytoplasm] + Ornithine [mitochondrion] + L-histidine [cytoplasm] => H+ [mitochondrion] + Ornithine [cytoplasm] + L-histidine [mitochondrion]
   Genes: 100758204

265. Mitochondrial Carrier (MC) TCDB:2.A.29.19.1 (HISt1m)
   H+ [cytoplasm] + L-histidine [mitochondrion] => H+ [mitochondrion] + L-histidine [cytoplasm]

266. ornithine mitochondrial transport via proton antiport (ORNt3m)
   H+ [cytoplasm] + Ornithine [mitochondrion] <=> H+ [mitochondrion] + Ornithine [cytoplasm]
   Genes: (100773024) or (100758204)

267. Mitochondrial Carrier (MC) TCDB:2.A.29.19.1 (ORNLYStm)
   H+ [cytoplasm] + Ornithine [cytoplasm] + L-lysinium(1+) [mitochondrion] => H+ [mitochondrion] + L-lysinium(1+) [cytoplasm] + Ornithine [mitochondrion]
   Genes: 100758204

268. Lysine mitochondrial transport via ornithine carrier (LYStm)
   H+ [mitochondrion] + L-lysinium(1+) [cytoplasm] <=> H+ [cytoplasm] + L-lysinium(1+) [mitochondrion]
   Genes: (100773024) or (100758204)

269. Mitochondrial Carrier (MC) TCDB:2.A.29.19.1 (LYSORNtm)
   H+ [cytoplasm] + L-lysinium(1+) [cytoplasm] + Ornithine [mitochondrion] => H+ [mitochondrion] + Ornithine [cytoplasm] + L-lysinium(1+) [mitochondrion]
   Genes: 100758204

270. ADP/ATP transporter, mitochondrial (ATPtm), EC 2.7.4.6
   ADP(3-) [cytoplasm] + ATP(4-) [mitochondrion] => ATP(4-) [cytoplasm] + ADP(3-) [mitochondrion]
   Genes: (100773145) or (100769087) or (100751779) or (100750759) or (100761654)

271. dADP transport via ADP antiport (DNDPt12m)
   ADP(3-) [mitochondrion] + dADP [cytoplasm] => ADP(3-) [cytoplasm] + dADP [mitochondrion]
   Genes: 100769919

272. ADP, calcium cotransport (ADPt4)
   ADP(3-) [cytoplasm] + calcium(2+) [cytoplasm] => ADP(3-) [mitochondrion] + calcium(2+) [mitochondrion]
   Genes: (100750391) or (100755982)

273. dUDP transport via ADP antiport (DNDPt18m)
   ADP(3-) [mitochondrion] + dUDP [cytoplasm] => ADP(3-) [cytoplasm] + dUDP [mitochondrion]
   Genes: 100769919

274. dUDP transport via dTDP antiport (DNDPt14m)
   dTDP [mitochondrion] + dUDP [cytoplasm] <=> dTDP [cytoplasm] + dUDP [mitochondrion]

275. dTDP transport via ATP antiport (DNDPt20m)
   ATP(4-) [mitochondrion] + dTDP [cytoplasm] => ATP(4-) [cytoplasm] + dTDP [mitochondrion]
   Genes: 100769919

276. phosphatidylcholine flippase (PCFLOPm)
   H2O [cytoplasm] + ATP(4-) [cytoplasm] + Phosphatidylcholine [mitochondrion] => H+ [cytoplasm] + ADP(3-) [cytoplasm] + phosphate [cytoplasm] + Phosphatidylcholine [cytoplasm]
   Genes: (100756975 or 100763581 or 100763292 or 100751265 or 100757984 or 100759968 or 100765138 or 100774607 or 100767948 or 100761170 or 100773257 or 100756336) and (100756251 or 100751875)

277. phosphatidylethanolamine flippase (PEFLIPm)
   H2O [cytoplasm] + ATP(4-) [cytoplasm] + phosphatidylethanolamine [cytoplasm] => H+ [cytoplasm] + ADP(3-) [cytoplasm] + phosphate [cytoplasm] + phosphatidylethanolamine [mitochondrion]
   Genes: (100756975 or 100763581 or 100763292 or 100751265 or 100757984 or 100759968 or 100765138 or 100774607 or 100767948 or 100761170 or 100773257 or 100756336) and (100756251 or 100751875)

278. phosphatidylserine flippase (PSFLIPm)
   H2O [cytoplasm] + ATP(4-) [cytoplasm] + phosphatidylserine [cytoplasm] => H+ [cytoplasm] + ADP(3-) [cytoplasm] + phosphate [cytoplasm] + phosphatidylserine [mitochondrion]
   Genes: (100763581) or (100774607) or (100756975)

279. Pi/ATP carrier, mitochondrial (PIATPLtm)
   ATP(4-) [cytoplasm] + phosphate [mitochondrion] => phosphate [cytoplasm] + ATP(4-) [mitochondrion]

280. dADP transport via ATP antiport (DNDPt13m)
   ATP(4-) [mitochondrion] + dADP [cytoplasm] => ATP(4-) [cytoplasm] + dADP [mitochondrion]
   Genes: 100769919

281. Heme transport to cytosol via ABC system (PHEMEtabc)
   H2O [cytoplasm] + ATP(4-) [cytoplasm] + Protoheme [mitochondrion] => H+ [cytoplasm] + ADP(3-) [cytoplasm] + phosphate [cytoplasm] + Protoheme [cytoplasm]
   Genes: 100766714

282. ATP, calcium cotransport (ATPt4)
   ATP(4-) [cytoplasm] + calcium(2+) [cytoplasm] => ATP(4-) [mitochondrion] + calcium(2+) [mitochondrion]
   Genes: (100750391) or (100755982)

283. dUDP transport via ATP antiport (DNDPt19m)
   ATP(4-) [mitochondrion] + dUDP [cytoplasm] => ATP(4-) [cytoplasm] + dUDP [mitochondrion]
   Genes: 100769919

284. dUDP transport via dGDP antiport (DNDPt15m)
   dGDP [mitochondrion] + dUDP [cytoplasm] <=> dGDP [cytoplasm] + dUDP [mitochondrion]

285. dADP transport via dGDP antiport (DNDPt11m)
   dADP [cytoplasm] + dGDP [mitochondrion] <=> dGDP [cytoplasm] + dADP [mitochondrion]

286. dADP transport via dCDP antiport (DNDPt10m)
   dADP [cytoplasm] + dCDP [mitochondrion] <=> dCDP [cytoplasm] + dADP [mitochondrion]

287. dUTP transport via dADP antiport (DNDPt40m)
   dADP [mitochondrion] + dUTP [cytoplasm] => dADP [cytoplasm] + dUTP [mitochondrion]
   Genes: 100769919

288. dADP transport via dUDP antiport (DNDPt8m)
   dADP [cytoplasm] + dUDP [mitochondrion] <=> dADP [mitochondrion] + dUDP [cytoplasm]
   Genes: 100769919

289. dTTP transport via dADP antiport (DNDPt49m)
   dADP [mitochondrion] + dTTP [cytoplasm] => dADP [cytoplasm] + dTTP [mitochondrion]
   Genes: 100769919

290. dADP transport via dTDP antiport (DNDPt9m)
   dADP [cytoplasm] + dTDP [mitochondrion] <=> dADP [mitochondrion] + dTDP [cytoplasm]
   Genes: 100769919

291. dCTP transport via dADP antiport (DNDPt54m)
   dCTP [cytoplasm] + dADP [mitochondrion] => dADP [cytoplasm] + dCTP [mitochondrion]
   Genes: 100769919

292. dGTP transport via dADP antiport (DNDPt59m)
   dGTP [cytoplasm] + dADP [mitochondrion] => dADP [cytoplasm] + dGTP [mitochondrion]
   Genes: 100769919

293. dATP transport via dADP antiport (DNDPt7m)
   dATP [cytoplasm] + dADP [mitochondrion] => dADP [cytoplasm] + dATP [mitochondrion]
   Genes: 100769919

294. dTDP transport via ADP antiport (DNDPt21m)
   ADP(3-) [mitochondrion] + dTDP [cytoplasm] => ADP(3-) [cytoplasm] + dTDP [mitochondrion]
   Genes: 100769919

295. dTDP transport via dGTP antiport (DNDPt23m)
   dGDP [mitochondrion] + dTDP [cytoplasm] <=> dGDP [cytoplasm] + dTDP [mitochondrion]

296. dCDP transport via dGDP antiport (DNDPt28m)
   dCDP [cytoplasm] + dGDP [mitochondrion] <=> dGDP [cytoplasm] + dCDP [mitochondrion]

297. dUDP transport via dCDP antiport (DNDPt17m)
   dCDP [mitochondrion] + dUDP [cytoplasm] <=> dCDP [cytoplasm] + dUDP [mitochondrion]

298. dTDP transport via dCDP antiport (DNDPt25m)
   dCDP [mitochondrion] + dTDP [cytoplasm] <=> dCDP [cytoplasm] + dTDP [mitochondrion]

299. dCDP transport via ADP antiport (DNDPt30m)
   ADP(3-) [mitochondrion] + dCDP [cytoplasm] => ADP(3-) [cytoplasm] + dCDP [mitochondrion]
   Genes: 100769919

300. dATP transport via dCDP antiport (DNDPt3m)
   dATP [cytoplasm] + dCDP [mitochondrion] => dCDP [cytoplasm] + dATP [mitochondrion]
   Genes: 100769919

301. dCDP transport via ATP antiport (DNDPt31m)
   ATP(4-) [mitochondrion] + dCDP [cytoplasm] => ATP(4-) [cytoplasm] + dCDP [mitochondrion]
   Genes: 100769919

302. dUTP transport via dCDP antiport (DNDPt41m)
   dCDP [mitochondrion] + dUTP [cytoplasm] => dCDP [cytoplasm] + dUTP [mitochondrion]
   Genes: 100769919

303. dTTP transport via dCDP antiport (DNDPt50m)
   dCDP [mitochondrion] + dTTP [cytoplasm] => dCDP [cytoplasm] + dTTP [mitochondrion]
   Genes: 100769919

304. dCTP transport via dCDP antiport (DNDPt51m)
   dCTP [cytoplasm] + dCDP [mitochondrion] => dCDP [cytoplasm] + dCTP [mitochondrion]
   Genes: 100769919

305. dGTP transport via dCDP antiport (DNDPt63m)
   dGTP [cytoplasm] + dCDP [mitochondrion] => dCDP [cytoplasm] + dGTP [mitochondrion]
   Genes: 100769919

306. dUTP transport via dTDP antiport (DNDPt37m)
   dTDP [mitochondrion] + dUTP [cytoplasm] => dTDP [cytoplasm] + dUTP [mitochondrion]
   Genes: 100769919

307. dTTP transport via dTDP antiport (DNDPt47m)
   dTDP [mitochondrion] + dTTP [cytoplasm] => dTTP [mitochondrion] + dTDP [cytoplasm]
   Genes: 100769919

308. dATP transport via dTDP antiport (DNDPt5m)
   dATP [cytoplasm] + dTDP [mitochondrion] => dATP [mitochondrion] + dTDP [cytoplasm]
   Genes: 100769919

309. dGTP transport via dTDP antiport (DNDPt61m)
   dGTP [cytoplasm] + dTDP [mitochondrion] => dGTP [mitochondrion] + dTDP [cytoplasm]
   Genes: 100769919

310. dUTP transport via dUDP antiport (DNDPt38m)
   dUDP [mitochondrion] + dUTP [cytoplasm] => dUDP [cytoplasm] + dUTP [mitochondrion]
   Genes: 100769919

311. dTTP transport via dUDP antiport (DNDPt46m)
   dUDP [mitochondrion] + dTTP [cytoplasm] => dTTP [mitochondrion] + dUDP [cytoplasm]
   Genes: 100769919

312. dATP transport via dUDP antiport (DNDPt4m)
   dATP [cytoplasm] + dUDP [mitochondrion] => dATP [mitochondrion] + dUDP [cytoplasm]
   Genes: 100769919

313. dCTP transport via dUDP antiport (DNDPt52m)
   dCTP [cytoplasm] + dUDP [mitochondrion] => dCTP [mitochondrion] + dUDP [cytoplasm]
   Genes: 100769919

314. dGTP transport via dUDP antiport (DNDPt60m)
   dGTP [cytoplasm] + dUDP [mitochondrion] => dGTP [mitochondrion] + dUDP [cytoplasm]
   Genes: 100769919

315. dGDP transport via ATP antiport (DNDPt32m)
   ATP(4-) [mitochondrion] + dGDP [cytoplasm] => ATP(4-) [cytoplasm] + dGDP [mitochondrion]
   Genes: 100769919

316. dUTP transport via dGDP antiport (DNDPt39m)
   dGDP [mitochondrion] + dUTP [cytoplasm] => dGDP [cytoplasm] + dUTP [mitochondrion]
   Genes: 100769919

317. Mitochondrial Carrier (MC) TCDB:2.A.29.16.1 (ADPDGPDtm)
   ADP(3-) [mitochondrion] + dGDP [cytoplasm] => ADP(3-) [cytoplasm] + dGDP [mitochondrion]
   Genes: 100769919

318. dTTP transport via dGDP antiport (DNDPt48m)
   dGDP [mitochondrion] + dTTP [cytoplasm] => dGDP [cytoplasm] + dTTP [mitochondrion]
   Genes: 100769919

319. dCTP transport via dGDP antiport (DNDPt53m)
   dCTP [cytoplasm] + dGDP [mitochondrion] => dGDP [cytoplasm] + dCTP [mitochondrion]
   Genes: 100769919

320. dGTP transport via dGDP antiport (DNDPt62m)
   dGTP [cytoplasm] + dGDP [mitochondrion] => dGDP [cytoplasm] + dGTP [mitochondrion]
   Genes: 100769919

321. dATP transport via dGDP antiport (DNDPt6m)
   dATP [cytoplasm] + dGDP [mitochondrion] => dGDP [cytoplasm] + dATP [mitochondrion]
   Genes: 100769919

322. dATP transport via ATP antiport (DNDPt2m)
   ATP(4-) [mitochondrion] + dATP [cytoplasm] => ATP(4-) [cytoplasm] + dATP [mitochondrion]
   Genes: 100769919

323. dUTP transport via ATP antiport (DNDPt43m)
   ATP(4-) [mitochondrion] + dUTP [cytoplasm] => ATP(4-) [cytoplasm] + dUTP [mitochondrion]
   Genes: 100769919

324. dTTP transport via ATP antiport (DNDPt44m)
   ATP(4-) [mitochondrion] + dTTP [cytoplasm] => ATP(4-) [cytoplasm] + dTTP [mitochondrion]
   Genes: 100769919

325. dCTP transport via ATP antiport (DNDPt56m)
   ATP(4-) [mitochondrion] + dCTP [cytoplasm] => ATP(4-) [cytoplasm] + dCTP [mitochondrion]
   Genes: 100769919

326. dGTP transport via ATP antiport (DNDPt57m)
   ATP(4-) [mitochondrion] + dGTP [cytoplasm] => ATP(4-) [cytoplasm] + dGTP [mitochondrion]
   Genes: 100769919

327. calcium / sodium antiporter (1:3), mitochondrial (CAtm7)
   3 Sodium (1+) [cytoplasm] + calcium(2+) [mitochondrion] <=> calcium(2+) [cytoplasm] + 3 Sodium (1+) [mitochondrion]
   Genes: 100771144

328. Calcium uptake, mitochondrial (CA2tm)
   calcium(2+) [cytoplasm] => calcium(2+) [mitochondrion]
   Genes: (100774187 or 100765792 or 100761812) and (100765870 and 100762628 and 100759230 and 100763005)

329. AMP, calcium cotransport (AMPt4)
   AMP(2-) [cytoplasm] + calcium(2+) [cytoplasm] => AMP(2-) [mitochondrion] + calcium(2+) [mitochondrion]
   Genes: (100750391) or (100755982)

330. Pi, calcium cotransport (Pit4)
   phosphate [cytoplasm] + calcium(2+) [cytoplasm] => phosphate [mitochondrion] + calcium(2+) [mitochondrion]
   Genes: (100750391) or (100755982)

331. dATP transport via ADP antiport (DNDPt1m)
   ADP(3-) [mitochondrion] + dATP [cytoplasm] => ADP(3-) [cytoplasm] + dATP [mitochondrion]
   Genes: 100769919

332. dUTP transport via ADP antiport (DNDPt42m)
   ADP(3-) [mitochondrion] + dUTP [cytoplasm] => ADP(3-) [cytoplasm] + dUTP [mitochondrion]
   Genes: 100769919

333. dTTP transport via ADP antiport (DNDPt45m)
   ADP(3-) [mitochondrion] + dTTP [cytoplasm] => ADP(3-) [cytoplasm] + dTTP [mitochondrion]
   Genes: 100769919

334. dCTP transport via ADP antiport (DNDPt55m)
   ADP(3-) [mitochondrion] + dCTP [cytoplasm] => ADP(3-) [cytoplasm] + dCTP [mitochondrion]
   Genes: 100769919

335. dGTP transport via ADP antiport (DNDPt58m)
   ADP(3-) [mitochondrion] + dGTP [cytoplasm] => ADP(3-) [cytoplasm] + dGTP [mitochondrion]
   Genes: 100769919

336. arachidonic acid transport into the mitochondria (C204CRNt)
   C20:4 carnitine [cytoplasm] => C20:4 carnitine [mitochondrion]
   Genes: 100765000

337. L-carnitine transport out of mitochondria via diffusion (CRNtim)
   L-Carnitine [mitochondrion] => L-Carnitine [cytoplasm]
   Genes: 100765000

338. carnitine/acyl carnitine translocase, peroxisome (CACT7p)
   L-Carnitine [cytoplasm] + C20:4 carnitine [peroxisome] => L-Carnitine [peroxisome] + C20:4 carnitine [cytoplasm]

339. Facilitated diffusion (BTCOACRNtm)
   Butanoyl-CoA [mitochondrion] + L-Carnitine [cytoplasm] => L-Carnitine [mitochondrion] + Butanoyl-CoA [cytoplasm]

340. Active transport (PPCOACRNtm)
   L-Carnitine [mitochondrion] + Propanoyl-CoA [cytoplasm] => Propanoyl-CoA [mitochondrion] + L-Carnitine [cytoplasm]

341. glycerol-3-phopshate transport, cytoplasm (GLYC3Ptmc)
   Glycerol 3-phosphate [mitochondrion] <=> Glycerol 3-phosphate [cytoplasm]

342. Glycerol 3 phosphate mitochondrial transport (GLYC3Ptm)
   phosphate [mitochondrion] + Glycerol 3-phosphate [cytoplasm] => phosphate [cytoplasm] + Glycerol 3-phosphate [mitochondrion]
   Genes: 100765147

343. 2-Oxobutanoate transport, mitochondrial (2OBUTtm)
   H+ [cytoplasm] + 2-Oxobutanoate [cytoplasm] => H+ [mitochondrion] + 2-Oxobutanoate [mitochondrion]

344. TCDB:2.A.1.13.5 TCDB:2.A.1.13.1 (2OBUTt2m)
   H+ [cytoplasm] + 2-Oxobutanoate [mitochondrion] => H+ [mitochondrion] + 2-Oxobutanoate [cytoplasm]
   Genes: 100775004

345. Transport reaction (PHEt2m)
   H+ [cytoplasm] + L-phenylalanine [cytoplasm] => H+ [mitochondrion] + L-phenylalanine [mitochondrion]

346. Transport reaction (PHEt4m)
   H+ [cytoplasm] + L-phenylalanine [mitochondrion] => H+ [mitochondrion] + L-phenylalanine [cytoplasm]